AGORA2 Streptococcus infantis SK970: Pyrimidine synthesis
Organism: Streptococcus infantis SK970
22 reactions and 17 genes.

reaction | equation | compartment | EC | gene rule | PMID
Carbamoyl-Phosphate Synthase (Glutamine-Hydrolysing) | 2 ATP + L-glutamine + H2O + Bicarbonate => 2 ADP + Carbamoyl phosphate + L-glutamate + 2 H+ + phosphate | cytosol | 6.3.5.5 | 1035189.4.291_4.peg or 1035189.4.292_1.peg | -
aspartate carbamoyltransferase | L-aspartate + Carbamoyl phosphate => N-Carbamoyl-L-aspartate + H+ + phosphate | cytosol | 2.1.3.2 | 1035189.4.290_5.peg | -
Dihydroorotase | (S)-dihydroorotate + H2O <=> N-Carbamoyl-L-aspartate + H+ | cytosol | 3.5.2.3 | 1035189.4.700_6.peg | -
CTP Synthase (Glutamine) | ATP + L-glutamine + H2O + UTP => ADP + CTP + L-glutamate + 2 H+ + phosphate | cytosol | 6.3.4.2 | 1035189.4.1279_19.peg | -
Fumarate dependent DHORD | (S)-dihydroorotate + Fumarate => Orotate + Succinate | cytosol | 1.3.98.1 | 1035189.4.335_9.peg | -
Orotidine-5-phosphate pyrophosphate phosphoribosyltransferase | Orotate + 5-Phospho-alpha-D-ribose 1-diphosphate => Orotidine 5-phosphate + Diphosphate | cytosol | 2.4.2.10 | 1035189.4.1020_13.peg | -
Orotidine-5-Phosphate Decarboxylase | H+ + Orotidine 5-phosphate => CO2 + UMP | cytosol | 4.1.1.23 | 1035189.4.1021_14.peg | -
Uridine Kinase (ATP:Uridine) | ATP + Uridine => ADP + H+ + UMP | cytosol | 2.7.1.213, 2.7.1.48 | HMPREF9954_RS06985 or WP_006154270.1 | -
cytidine kinase (dCTP:Cytidine) | Cytidine + dCTP => CMP + dCDP + H+ | cytosol | 2.7.1.48 | HMPREF9954_RS06985 | -
cytidine kinase (dUTP:Cytidine) | Cytidine + dUTP => CMP + dUDP + H+ | cytosol | 2.7.1.48 | HMPREF9954_RS06985 | -
cytidine kinase (dATP:Cytidine) | Cytidine + dATP => CMP + dADP + H+ | cytosol | 2.7.1.48 | HMPREF9954_RS06985 | -
cytidine kinase (dGTP:Cytidine) | Cytidine + dGTP => CMP + dGDP + H+ | cytosol | 2.7.1.48 | HMPREF9954_RS06985 | -
cytidine kinase (dTTP:Cytidine) | Cytidine + dTTP => CMP + dTDP + H+ | cytosol | 2.7.1.48 | HMPREF9954_RS06985 | -
uridine kinase (GTP:Uridine) | GTP + Uridine => GDP + H+ + UMP | cytosol | 2.7.1.48 | HMPREF9954_RS06985 or WP_006154270.1 | -
uridine kinase (ITP:Uridine) | ITP(3-) + Uridine => H+ + IDP(3-) + UMP | cytosol | 2.7.1.48 | HMPREF9954_RS06985 or WP_006154270.1 | -
uridine kinase (UTP:Uridine) | Uridine + UTP => H+ + UDP + UMP | cytosol | 2.7.1.48 | HMPREF9954_RS06985 | -
uridine kinase (dCTP:Uridine) | dCTP + Uridine => dCDP + H+ + UMP | cytosol | 2.7.1.48 | HMPREF9954_RS06985 | -
uridine kinase (dUTP:Uridine) | dUTP + Uridine => dUDP + H+ + UMP | cytosol | 2.7.1.48 | HMPREF9954_RS06985 | -
uridine kinase (dATP:Uridine) | dATP + Uridine => dADP + H+ + UMP | cytosol | 2.7.1.48 | HMPREF9954_RS06985 | -
uridine kinase (dGTP:Uridine) | dGTP + Uridine => dGDP + H+ + UMP | cytosol | 2.7.1.48 | HMPREF9954_RS06985 | -
uridine kinase (dTTP:Uridine) | dTTP + Uridine => dTDP + H+ + UMP | cytosol | 2.7.1.48 | HMPREF9954_RS06985 | -
yUMP synthetase | alpha-D-Ribose 5-phosphate + uracil <=> H2O + Pseudouridine 5-phosphate | cytosol | 4.2.1.70 | (HMPREF9954_RS05790 and HMPREF9954_RS04295) or (HMPREF9954_RS05460 and unknown genes and (HMPREF9954_RS11675 or WP_006155449.1) and (HMPREF9954_RS10310 or HMPREF9954_RS04320)) | -

Genes: 1035189.4.290_5.peg, 1035189.4.291_4.peg, 1035189.4.292_1.peg, 1035189.4.1279_19.peg, 1035189.4.335_9.peg, 1035189.4.700_6.peg, 1035189.4.1021_14.peg, 1035189.4.1020_13.peg, HMPREF9954_RS06985, WP_006154270.1, HMPREF9954_RS05790, HMPREF9954_RS04295, HMPREF9954_RS05460, HMPREF9954_RS11675, WP_006155449.1, HMPREF9954_RS10310, HMPREF9954_RS04320